Fatty acid elongation in Campylobacter jejuni subsp. jejuni serotype HS21 (strain M1 / 99/308)
Subsystem of Path2Models BMID000000142198, a genome-scale metabolic model of Campylobacter jejuni subsp. jejuni serotype HS21 (strain M1 / 99/308). It holds 1 reaction and 1 gene.
The model assigns no subsystems; reactions are grouped by the KEGG pathway of their KEGG reaction, so a group may be only a fragment of its pathway. Arrows are two-way because the pipeline did not curate directions.

- H2O + palmitoyl-CoA <=> H(+) + palmitate + CoA in the intracellular. Palmitoyl-CoA hydrolase (EC 3.1.2.2, 3.1.2.22), encoded by CJM1_0880. KEGG R01274.